One subsystem of AGORA2 Blautia torques ERR1022357, a genome-scale metabolic model of Blautia torques ERR1022357, version 2.01: 7 reactions and 4 genes.

- LL-2,6-Diaminoheptanedioate + 2-Oxoglutarate <-> L-glutamate + H2O + H+ + 2,3,4,5-Tetrahydrodipicolinate in the cytosol. L,L-diaminopimelate aminotransferase (EC 2.6.1.83), encoded by ERR1022357.contigs.RAST.CDS.2630.
- LL-2,6-Diaminoheptanedioate <-> meso-2,6-Diaminoheptanedioate in the cytosol. diaminopimelate epimerase (EC 5.1.1.7), encoded by ERR1022357.contigs.RAST.CDS.1477.
- meso-2,6-Diaminoheptanedioate + H+ -> CO2 + L-lysine in the cytosol. diaminopimelate decarboxylase (EC 4.1.1.20), encoded by ERR1022357.contigs.RAST.CDS.925.
- H+ + L-lysine -> 1,5-Diaminopentane + CO2 in the cytosol. lysine decarboxylase (EC 4.1.1.18), encoded by ERR1022357.contigs.RAST.CDS.1416.
- L-Aspartate 4-semialdehyde + Pyruvate -> 2,3-Dihydrodipicolinate + 2 H2O + H+ in the cytosol. dihydrodipicolinate synthase (EC 4.3.3.7), no gene assigned.
- 2,3-Dihydrodipicolinate + H+ + NADPH -> NADP+ + 2,3,4,5-Tetrahydrodipicolinate in the cytosol. dihydrodipicolinate reductase (NADPH) (EC 1.3.1.26), no gene assigned.
- L-2-Amino-6-oxopimelate -> H2O + H+ + 2,3,4,5-Tetrahydrodipicolinate in the cytosol. L-2-Amino-6-oxopimelate conversion to 2,3,4,5-Tetrahydrodipicolinate (spontaneous), no gene assigned.

Genes: ERR1022357.contigs.RAST.CDS.2630, ERR1022357.contigs.RAST.CDS.925, ERR1022357.contigs.RAST.CDS.1477, ERR1022357.contigs.RAST.CDS.1416

Subsystem: Lysine metabolism